AGORA2 Escherichia coli 2534 86: Cell wall biosynthesis
Organism: Escherichia coli 2534 86
39 reactions and 37 genes.

1. R07384 (CDPEAS)
   CMP + 2 H+ + Plasmenylethanolamine <=> 1-Alkenyl-2-acylglycerol + CDP-ethanolamine(1-)  (cytosol)
   Genes: EC253486_RS22265 or WP_000964126.1

2. Ethanolamine ammonia-lyase (ETHAAL), EC 4.3.1.7
   Ethanolamine => Acetaldehyde + Ammonium  (cytosol)
   Genes: (EC253486_RS09080 or WP_000769971.1) or (WP_000372364.1 or EC253486_RS09085) or (EC253486_RS16320 or WP_000423729.1)

3. Ethanolamine phosphorylase (ETHAP), EC 4.99.1.-
   Ethanolamine + phosphate => (2-Aminoethyl)phosphonate + Hydrogen peroxide  (cytosol)
   Genes: EC253486_RS04655

4. glucosamine-1-phosphate N-acetyltransferase (G1PACT), EC 2.3.1.157
   Acetyl-CoA + D-Glucosamine 1-phosphate => N-Acetyl-D-glucosamine 1-phosphate + CoA + H+  (cytosol)
   Genes: 754079.3.4917_5_4.peg

5. glutamine synthetase (uaaAgld) (GLNSP1), EC 6.3.1.2
   ATP + Ammonium + Undecaprenyl-diphospho-N-acetylmuramoyl-(N-acetylglucosamine)-L-alanyl-D-glutamyl-L-lysyl-D-alanyl-D-alanine => ADP + H+ + phosphate + Undecaprenyl-diphospho-N-acetylmuramoyl-(N-acetylglucosamine)-L-alanyl-D-glutaminyl-L-lysyl-D-alanyl-D-alanine  (cytosol)
   Genes: EC253486_RS02085

6. 3-hydroxybutyryl-CoA dehydrogenase (HBCD), EC 1.1.1.157
   3-hydroxyadipyl-CoA + NAD+ => 2 H+ + NADH + 3-Oxoadipyl-CoA  (cytosol)

7. Hexadecanoyl(palmitoyl)-glycerol-3-phosphate O-acyltransferase (HDG3PACT)
   Glycerol 3-phosphate + fa6coa,Iso-C16:0 CoA Isohexadecanoyl-CoA <=> 1-hexadecanoyl-sn-glycerol 3-phosphate + CoA  (cytosol)
   Genes: (WP_001272796.1 or EC253486_RS01155) or (EC253486_RS16740 and EC253486_RS06065)

8. phosphoglucosamine mutase (PGAMT), EC 5.4.2.10
   D-Glucosamine 1-phosphate <=> D-Glucosamine 6-phosphate  (cytosol)
   Genes: 754079.3.4301_3.peg

9. Stearoyl-glycerol-3-phosphate O-acyltransferase (SGAT)
   Glycerol 3-phosphate + Stearoyl-CoA (n-C18:0CoA) => 1-octadecanoyl-sn-glycerol 3-phosphate + CoA  (cytosol)
   Genes: (EC253486_RS01155 or WP_001272796.1) or (EC253486_RS16740 and EC253486_RS06065)

10. Tetradecanoyl-CoA(myristoyl)-glycerol-3-phosphate O-acyltransferase (TDG3PACT)
   Glycerol 3-phosphate + Tetradecanoyl-CoA (n-C14:0CoA) <=> 1-tetradecanoyl-sn-glycerol 3-phosphate + CoA  (cytosol)
   Genes: (WP_001272796.1 or EC253486_RS01155) or (EC253486_RS06065 and EC253486_RS16740)

11. dTDP-4-amino-4,6-dideoxy-D-glucose transaminase (TDPAGTA), EC 2.6.1.59
   dTDP-4-dehydro-6-deoxy-alpha-D-glucose(2-) + L-glutamate => 2-Oxoglutarate + dTDP-4-amino-4,6-dideoxy-D-galactose  (cytosol)
   Genes: EC253486_RS02470

12. dTDP-4-amino-4,6-dideoxy-D-glucose acetyltransferase (TDPADGAT), EC 2.3.1.210
   Acetyl-CoA + dTDP-4-amino-4,6-dideoxy-D-galactose => CoA + dTDP-4-acetamido-4,6-dideoxy-D-galactose + H+  (cytosol)
   Genes: EC253486_RS02475

13. DTDP-4-Dehydrorhamnose 3, 5-Epimerase (TDPDRE), EC 5.1.3.13
   dTDP-4-dehydro-6-deoxy-alpha-D-glucose(2-) => dTDP-4-dehydro-6-deoxy-L-mannose(2-)  (cytosol)

14. myristoyl-lipoteichoic acid synthesis (n=24), linked, N-acetylglucosamine substituted (TECA5S140), EC 2.7.8.-
   Myristoyllipoteichoic acid (n=24), linked, unsubstituted + 24 UDP-N-acetyl-alpha-D-glucosamine(2-) <=> 24 H+ + Myristoyllipoteichoic acid (n=24), linked, N-acetyl-D-glucosamine + 24 UDP  (cytosol)
   Genes: EC253486_RS02505

15. palmitoyl-lipoteichoic acid synthesis (n=24), linked, N-acetylglucosamine substituted (TECA5S160), EC 2.7.8.-
   Palmitoyllipoteichoic acid (n=24), linked, unsubstituted + 24 UDP-N-acetyl-alpha-D-glucosamine(2-) <=> 24 H+ + Palmitoyllipoteichoic acid (n=24), linked, N-acetyl-D-glucosamine + 24 UDP  (cytosol)
   Genes: EC253486_RS02505

16. stearoyl-lipoteichoic acid synthesis (n=24), linked, N-acetylglucosamine substituted (TECA5S180), EC 2.7.8.-
   Stearoyllipoteichoic acid (n=24), linked, unsubstituted + 24 UDP-N-acetyl-alpha-D-glucosamine(2-) <=> 24 H+ + Stearoyllipoteichoic acid (n=24), linked, N-acetyl-D-glucosamine + 24 UDP  (cytosol)
   Genes: EC253486_RS02505

17. anteisopentadecanoyl-lipoteichoic acid synthesis (n=24), linked, N-acetylglucosamine substituted (TECA5SAI15), EC 2.7.8.-
   Anteisopentadecanoyllipoteichoic acid (n=24), linked, unsubstituted + 24 UDP-N-acetyl-alpha-D-glucosamine(2-) <=> Anteisopentadecanoyllipoteichoic acid (n=24), linked, N-acetyl-D-glucosamine + 24 H+ + 24 UDP  (cytosol)
   Genes: EC253486_RS02505

18. anteisoheptadecanoyl-lipoteichoic acid synthesis (n=24), linked, N-acetylglucosamine substituted (TECA5SAI17), EC 2.7.8.-
   Anteisoheptadecanoyllipoteichoic acid (n=24), linked, unsubstituted + 24 UDP-N-acetyl-alpha-D-glucosamine(2-) <=> Anteisoheptadecanoyllipoteichoic acid (n=24), linked, N-acetyl-D-glucosamine + 24 H+ + 24 UDP  (cytosol)
   Genes: EC253486_RS02505

19. isotetradecanoyl-lipoteichoic acid synthesis (n=24), linked, N-acetylglucosamine substituted (TECA5SI14), EC 2.7.8.-
   Isotetradecanoyllipoteichoic acid (n=24), linked, unsubstituted + 24 UDP-N-acetyl-alpha-D-glucosamine(2-) <=> 24 H+ + Isotetradecanoyllipoteichoic acid (n=24), linked, N-acetyl-D-glucosamine + 24 UDP  (cytosol)
   Genes: EC253486_RS02505

20. isopentadecanoyl-lipoteichoic acid synthesis (n=24), linked, N-acetylglucosamine substituted (TECA5SI15), EC 2.7.8.-
   Isopentadecanoyllipoteichoic acid (n=24), linked, unsubstituted + 24 UDP-N-acetyl-alpha-D-glucosamine(2-) <=> 24 H+ + Isopentadecanoyllipoteichoic acid (n=24), linked, N-acetyl-D-glucosamine + 24 UDP  (cytosol)
   Genes: EC253486_RS02505

21. isohexadecanoyl-lipoteichoic acid synthesis (n=24), linked, N-acetylglucosamine substituted (TECA5SI16), EC 2.7.8.-
   Isohexadecanoyllipoteichoic acid (n=24), linked, unsubstituted + 24 UDP-N-acetyl-alpha-D-glucosamine(2-) <=> 24 H+ + Isohexadecanoyllipoteichoic acid (n=24), linked, N-acetyl-D-glucosamine + 24 UDP  (cytosol)
   Genes: EC253486_RS02505

22. isoheptadecanoyl-lipoteichoic acid synthesis (n=24), linked, N-acetylglucosamine substituted (TECA5SI17), EC 2.7.8.-
   Isoheptadecanoyllipoteichoic acid (n=24), linked, unsubstituted + 24 UDP-N-acetyl-alpha-D-glucosamine(2-) <=> 24 H+ + Isoheptadecanoyllipoteichoic acid (n=24), linked, N-acetyl-D-glucosamine + 24 UDP  (cytosol)
   Genes: EC253486_RS02505

23. UDP-N-acetylenolpyruvoylglucosamine reductase (UAPGR), EC 1.1.1.158
   H+ + NADPH + UDP-N-acetyl-3-O-(1-carboxyvinyl)-D-glucosamine => NADP+ + UDP-N-acetylmuramate  (cytosol)
   Genes: EC253486_RS01535 or WP_001016695.1

24. UDP-N-acetylmuramoyl-L-alanine synthetase (UAMAS), EC 6.3.2.8
   L-alanine + ATP + UDP-N-acetylmuramate => ADP + H+ + phosphate + UDP-N-acetylmuramoyl-L-alanine  (cytosol)
   Genes: EC253486_RS22245 or (WP_000044868.1 or WP_000919226.1)

25. UDP-N-acetylmuramoyl-L-alanyl-D-glutamate synthetase (UAMAGS), EC 6.3.2.9
   ATP + D-Glutamate + UDP-N-acetylmuramoyl-L-alanine => ADP + H+ + phosphate + UDP-N-acetylmuramoyl-L-alanyl-D-glutamate  (cytosol)
   Genes: EC253486_RS22260

26. UDP-N-acetylmuramoyl-L-alanyl-D-glutamate:L-lysine ligase (AMAGLL)
   ATP + L-lysine + UDP-N-acetylmuramoyl-L-alanyl-D-glutamate <=> ADP + H+ + phosphate + UDP-N-acetylmuramoyl-L-alanyl-alpha-D-glutamyl-L-lysine  (cytosol)
   Genes: EC253486_RS06920 or WP_000192748.1

27. UDP-N-acetylmuramoyl-L-alanyl-D-glutamyl-meso-2,6-diaminopimelate synthetase (UAAGDS), EC 6.3.2.13
   meso-2,6-Diaminoheptanedioate + ATP + UDP-N-acetylmuramoyl-L-alanyl-D-glutamate => ADP + H+ + phosphate + UDP-N-acetylmuramoyl-L-alanyl-D-gamma-glutamyl-meso-2,6-diaminopimelate  (cytosol)
   Genes: EC253486_RS22275

28. UDP-N-acetylmuramoyl-L-alanyl-D-glutamyl-meso-2,6-diaminopimeloyl-D-alanyl-D-alanine synthetase (UGMDDS), EC 6.3.2.15
   D-Alanyl-D-alanine + ATP + UDP-N-acetylmuramoyl-L-alanyl-D-gamma-glutamyl-meso-2,6-diaminopimelate => ADP + H+ + phosphate + UDP-N-acetylmuramoyl-L-alanyl-D-glutamyl-meso-2,6-diaminopimeloyl-D-alanyl-D-alanine  (cytosol)

29. phospho-N-acetylmuramoyl-pentapeptide-transferase (meso-2,6-diaminopimelate) (PAPPT3), EC 2.7.8.13
   Undecaprenyl phosphate + UDP-N-acetylmuramoyl-L-alanyl-D-glutamyl-meso-2,6-diaminopimeloyl-D-alanyl-D-alanine => Undecaprenyl-diphospho-N-acetylmuramoyl-L-alanyl-D-glutamyl-meso-2,6-diaminopimeloyl-D-alanyl-D-alanine + UMP  (cytosol)
   Genes: EC253486_RS22265 or WP_000964126.1

30. UDP-N-acetylglucosamine-N-acetylmuramyl-(pentapeptide)pyrophosphoryl-undecaprenol N-acetylglucosamine transferase (UAGPT3), EC 2.4.1.227
   UDP-N-acetyl-alpha-D-glucosamine(2-) + Undecaprenyl-diphospho-N-acetylmuramoyl-L-alanyl-D-glutamyl-meso-2,6-diaminopimeloyl-D-alanyl-D-alanine => H+ + Undecaprenyl-diphospho-N-acetylmuramoyl-(N-acetylglucosamine)-L-ala-D-glu-meso-2,6-diaminopimeloyl-D-ala-D-ala + UDP  (cytosol)
   Genes: EC253486_RS22250 or WP_000016559.1

31. glutamine synthetase (uaagmda) (GLNSP3), EC 6.3.1.2
   ATP + Ammonium + Undecaprenyl-diphospho-N-acetylmuramoyl-(N-acetylglucosamine)-L-ala-D-glu-meso-2,6-diaminopimeloyl-D-ala-D-ala => ADP + H+ + phosphate + Undecaprenyl-diphospho-N-acetylmuramoyl-(N-acetylglucosamine)-L-alanyl-D-glutaminyl-meso-2,6-diaminopimeloyl-D-alanyl-D-alanine  (cytosol)
   Genes: EC253486_RS02085

32. Peptidoglycan subunit synthesis (PEPGLY)
   Peptidoglycan polymer (n-1 subunits) + H+ + Undecaprenyl-diphospho-N-acetylmuramoyl-(N-acetylglucosamine)-L-ala-D-glu-meso-2,6-diaminopimeloyl-D-ala-D-ala => Peptidoglycan polymer (n subunits) + CO2 + Undecaprenyl diphosphate  (cytosol)
   Genes: EC253486_RS21980 or EC253486_RS04520

33. undecaprenyl-diphosphatase (UDCPDP), EC 3.6.1.27
   H2O + Undecaprenyl diphosphate => H+ + phosphate + Undecaprenyl phosphate  (cytosol)
   Genes: EC253486_RS06075 or WP_000892317.1 or WP_001305111.1

34. UDP-N-acetylglucosamine:undecaprenylphosphate N-acetylglucosamine -1-phosphate transferase (ACGAMT), EC 2.7.8.33
   UDP-N-acetyl-alpha-D-glucosamine(2-) + Undecaprenyl phosphate => UMP + Undecaprenyl diphospho N-acetyl-glucosamine  (cytosol)
   Genes: EC253486_RS02505

35. phospho-N-acetylmuramoyl-pentapeptide-transferase (gamma-glutamate) (PAPPT2), EC 2.7.8.13
   UDP-N-acetylmuramoyl-L-alanyl-gamma-D-glutamyl-L-lysyl-D-alanyl-D-alanine + Undecaprenyl phosphate => Undecaprenyl-diphospho-N-acetylmuramoyl-L-alanyl-gamma-D-glutamyl-L-lysyl-D-alanyl-D-alanine + UMP  (cytosol)
   Genes: WP_000964126.1 or EC253486_RS22265

36. UDP-N-acetylglucosamine-N-acetylmuramyl-(pentapeptide)pyrophosphoryl-undecaprenol N-acetylglucosamine transferase (UAGPT2), EC 2.4.1.227
   Undecaprenyl-diphospho-N-acetylmuramoyl-L-alanyl-gamma-D-glutamyl-L-lysyl-D-alanyl-D-alanine + UDP-N-acetyl-alpha-D-glucosamine(2-) => H+ + Undecaprenyl-diphospho-N-acetylmuramoyl-(N-acetylglucosamine)-L-alanyl-gamma-D-glutamyl-L-lysyl-D-alanyl-D-alanine + UDP  (cytosol)
   Genes: WP_000016559.1 or EC253486_RS22250

37. glutamine synthetase (uaaGgla) (GLNSP2), EC 6.3.1.2
   ATP + Ammonium + Undecaprenyl-diphospho-N-acetylmuramoyl-(N-acetylglucosamine)-L-alanyl-gamma-D-glutamyl-L-lysyl-D-alanyl-D-alanine => ADP + H+ + phosphate + Undecaprenyl-diphospho-N-acetylmuramoyl-(N-acetylglucosamine)-L-alanyl-D-isoglutaminyl-L-lysyl-D-alanyl-D-alanine  (cytosol)
   Genes: EC253486_RS02085

38. Undecaprenyl diphosphate synthase (UDCPDPS), EC 2.5.1.31
   Farnesyl diphosphate + 8 Isopentenyl diphosphate => 8 Diphosphate + Undecaprenyl diphosphate  (cytosol)
   Genes: EC253486_RS21860

39. URFGTT, EC 2.1.1.-
   2-Octaprenyl-6-methoxy-1,4-benzoquinone + S-Adenosyl-L-methionine => 2-Octaprenyl-3-methyl-6-methoxy-1,4-benzoquinone + S-Adenosyl-L-homocysteine + H+  (cytosol)
   Genes: 754079.3.5020_13.peg

Genes: EC253486_RS02505, EC253486_RS06920, WP_000192748.1, EC253486_RS22265, WP_000964126.1, EC253486_RS09080, WP_000769971.1, WP_000372364.1, EC253486_RS09085, EC253486_RS16320, WP_000423729.1, EC253486_RS04655, 754079.3.4917_5_4.peg, EC253486_RS02085, WP_001272796.1, EC253486_RS01155, EC253486_RS16740, EC253486_RS06065, EC253486_RS21980, EC253486_RS04520, 754079.3.4301_3.peg, EC253486_RS02475, EC253486_RS02470, EC253486_RS22275, WP_000016559.1, EC253486_RS22250, EC253486_RS22260, EC253486_RS22245, WP_000044868.1, WP_000919226.1, EC253486_RS01535, WP_001016695.1, EC253486_RS06075, WP_000892317.1, WP_001305111.1, EC253486_RS21860, 754079.3.5020_13.peg